Pathway: Histidine metabolism - Escherichia coli APEC O1 (APEC)
KEGG pathway ecv00340
Organism: Escherichia coli APEC O1 (APEC) (Prokaryotes > Bacteria > Enterobacteria > Escherichia)
Projected from a reference pathway through KEGG orthologs, so not all of it need apply to this organism.
Class: Metabolism > Amino acid metabolism

## Histidine biosynthesis, PRPP => histidine (module M00026, complete in this genome)
Step 1: 5-Phospho-alpha-D-ribose 1-diphosphate <=> 1-(5-Phospho-D-ribosyl)-ATP. 1-(5-Phospho-D-ribosyl)-ATP + Diphosphate <=> ATP + 5-Phospho-alpha-D-ribose 1-diphosphate (R01071, EC 2.4.2.17). Catalysed by ATP phosphoribosyltransferase: hisG (APECO1_1116).
Step 2: 1-(5-Phospho-D-ribosyl)-ATP => Phosphoribosyl-AMP. 1-(5-Phospho-D-ribosyl)-ATP + H2O <=> Phosphoribosyl-AMP + Diphosphate (R04035, EC 3.6.1.31). Catalysed by phosphoribosyl-AMP cyclohydrolase / phosphoribosyl-ATP pyrophosphohydrolase: hisI (APECO1_1123).
Step 3: Phosphoribosyl-AMP => 5-(5-Phospho-D-ribosylaminoformimino)-1-(5-phosphoribosyl)-imidazole-4-carboxamide. Phosphoribosyl-AMP + H2O <=> 5-(5-Phospho-D-ribosylaminoformimino)-1-(5-phosphoribosyl)-imidazole-4-carboxamide (R04037, EC 3.5.4.19). Catalysed by phosphoribosyl-AMP cyclohydrolase / phosphoribosyl-ATP pyrophosphohydrolase: hisI.
Step 4: 5-(5-Phospho-D-ribosylaminoformimino)-1-(5-phosphoribosyl)-imidazole-4-carboxamide <=> N-(5'-Phospho-D-1'-ribulosylformimino)-5-amino-1-(5''-phospho-D-ribosyl)-4-imidazolecarboxamide (R04640, EC 5.3.1.16). Catalysed by phosphoribosylformimino-5-aminoimidazole carboxamide ribotide isomerase: hisA (APECO1_1121).
Step 5: N-(5'-Phospho-D-1'-ribulosylformimino)-5-amino-1-(5''-phospho-D-ribosyl)-4-imidazolecarboxamide => D-erythro-1-(Imidazol-4-yl)glycerol 3-phosphate. N-(5'-Phospho-D-1'-ribulosylformimino)-5-amino-1-(5''-phospho-D-ribosyl)-4-imidazolecarboxamide + L-Glutamine <=> D-erythro-1-(Imidazol-4-yl)glycerol 3-phosphate + 1-(5'-Phosphoribosyl)-5-amino-4-imidazolecarboxamide + L-Glutamate (R04558, EC 4.3.2.10). Catalysed by imidazole glycerol-phosphate synthase subunit HisF: hisF (APECO1_1122); imidazole glycerol-phosphate synthase subunit HisH: hisH (APECO1_1120).
Step 6: D-erythro-1-(Imidazol-4-yl)glycerol 3-phosphate => 3-(Imidazol-4-yl)-2-oxopropyl phosphate. D-erythro-1-(Imidazol-4-yl)glycerol 3-phosphate <=> 3-(Imidazol-4-yl)-2-oxopropyl phosphate + H2O (R03457, EC 4.2.1.19). Catalysed by imidazoleglycerol-phosphate dehydratase / histidinol-phosphatase: hisB (APECO1_1119).
Step 7: 3-(Imidazol-4-yl)-2-oxopropyl phosphate <=> L-Histidinol phosphate. L-Histidinol phosphate + 2-Oxoglutarate <=> 3-(Imidazol-4-yl)-2-oxopropyl phosphate + L-Glutamate (R03243, EC 2.6.1.9). Catalysed by histidinol-phosphate aminotransferase: hisC (APECO1_1118).
Step 8: L-Histidinol phosphate => L-Histidinol. L-Histidinol phosphate + H2O <=> L-Histidinol + Orthophosphate (R03013, EC 3.1.3.15). Catalysed by imidazoleglycerol-phosphate dehydratase / histidinol-phosphatase: hisB.
Step 9: L-Histidinol => L-Histidinal. L-Histidinol + NAD+ <=> L-Histidinal + NADH + H+ (R03012, EC 1.1.1.23). Catalysed by histidinol dehydrogenase: hisD (APECO1_1117).
Step 10: L-Histidinal => L-Histidine. L-Histidinal + H2O + NAD+ <=> L-Histidine + NADH + H+ (R01163, EC 1.1.1.23). Catalysed by histidinol dehydrogenase: hisD.

## Further reactions
  L-Glutamate + L-Cysteine => gamma-L-Glutamyl-L-cysteine. ATP + L-Glutamate + L-Cysteine <=> ADP + Orthophosphate + gamma-L-Glutamyl-L-cysteine (R00894, EC 6.3.2.2). Catalysed by glutamate---cysteine ligase: gshA (APECO1_3833).

## Compounds on the reference map, across all species
L-Glutamate; 2-Oxoglutarate; L-Aspartate; 5-Phospho-alpha-D-ribose 1-diphosphate; L-Histidine; Carnosine; Histamine; N-Formimino-L-glutamate; Urocanate; L-Histidinol; N-Formyl-L-aspartate; N-Formyl-L-glutamate; L-Histidinol phosphate; N(pi)-Methyl-L-histidine; beta-Alanyl-N(pi)-methyl-L-histidine; 3-(Imidazol-4-yl)-2-oxopropyl phosphate; L-Histidinal; 1-(5-Phospho-D-ribosyl)-ATP; Phosphoribosyl-AMP; Imidazole-4-acetate; Imidazol-5-yl-pyruvate; N-Formimino-L-aspartate; 4-Imidazolone-5-propanoate; 1-(5-Phosphoribosyl)imidazole-4-acetate; D-erythro-1-(Imidazol-4-yl)glycerol 3-phosphate; 1-(5'-Phosphoribosyl)-5-amino-4-imidazolecarboxamide; 5-(5-Phospho-D-ribosylaminoformimino)-1-(5-phosphoribosyl)-imidazole-4-carboxamide; N-(5'-Phospho-D-1'-ribulosylformimino)-5-amino-1-(5''-phospho-D-ribosyl)-4-imidazolecarboxamide; N-Methylhistamine; Imidazole-4-acetaldehyde; (1-Ribosylimidazole)-4-acetate; 4-Imidazolone-5-acetate; 4-(beta-Acetylaminoethyl)imidazole; Hydantoin-5-propionate; Imidazole lactate; Ergothioneine; Thiourocanic acid; 4-Oxoglutaramate; Hercynine; Methylimidazole acetaldehyde; Methylimidazoleacetic acid; N-Carbamyl-L-glutamate; Isoglutamine; Formylisoglutamine; Dihydrourocanate; S-(Hercyn-2-yl)-L-cysteine S-oxide; gamma-L-Glutamyl-S-(hercyn-2-yl)-L-cysteine S-oxide

## Modules complete in this genome
  Histidine biosynthesis, PRPP => histidine (M00026)

## Related pathways
  Pentose phosphate pathway; Purine metabolism; Alanine, aspartate and glutamate metabolism
